Brevibacterium casei S18 (Tharos-ux/miscoto_tp): Histidine metabolism
Organism: Brevibacterium casei S18
17 reactions and 27 genes.

reaction | equation | compartment | EC | gene rule | PMID
ATP phosphoribosyltransferase | ATP + 5-Phospho-alpha-D-ribose 1-diphosphate → Diphosphate + 1-(5-Phosphoribosyl)-ATP | cytosol | 2.4.2.17 | 1229781.4.peg.1389 or 1229781.4.peg.2022 | -
phosphoribosyl-ATP pyrophosphatase | H2O + 1-(5-Phosphoribosyl)-ATP → H+ + Diphosphate + 1-(5-Phosphoribosyl)-AMP | cytosol | 3.6.1.31 | g.25726.CDS.1582 and g.25726.CDS.1394 | -
phosphoribosyl-AMP cyclohydrolase | H2O + 1-(5-Phosphoribosyl)-AMP → 1-(5-Phosphoribosyl)-5-[(5-phosphoribosylamino)methylideneamino]imidazole-4-carboxamide | cytosol | 3.5.4.19 | (g.25726.CDS.1582 and g.25726.CDS.1394) or g.25726.CDS.1147 | -
1-(5-phosphoribosyl)-5-[(5-phosphoribosylamino)methylideneamino)imidazole-4-carboxamide isomerase | 1-(5-Phosphoribosyl)-5-[(5-phosphoribosylamino)methylideneamino]imidazole-4-carboxamide ⇌ 5-[(5-phospho-1-deoxyribulos-1-ylamino)methylideneamino]-1-(5-phosphoribosyl)imidazole-4-carboxamide | cytosol | 5.3.1.16 | g.25726.CDS.2681 | -
Imidazole-glycerol-3-phosphate synthase | L-glutamine + 5-[(5-phospho-1-deoxyribulos-1-ylamino)methylideneamino]-1-(5-phosphoribosyl)imidazole-4-carboxamide → H+ + L-glutamate(1-) + 5-Amino-1-(5-Phospho-D-ribosyl)imidazole-4-carboxamide + D-erythro-1-(Imidazol-4-yl)glycerol 3-phosphate | cytosol | 2.4.2.- | 1229781.4.peg.2021 | -
imidazoleglycerol-phosphate dehydratase | D-erythro-1-(Imidazol-4-yl)glycerol 3-phosphate → H2O + 3-(Imidazol-4-yl)-2-oxopropyl phosphate | cytosol | 4.2.1.19 | 1229781.4.peg.2019 | -
Histidinol-phosphate aminotransferase (EC 2.6.1.9) | 2-Oxoglutarate + L-Histidinol phosphate ⇌ L-glutamate(1-) + 3-(Imidazol-4-yl)-2-oxopropyl phosphate | cytosol | 2.6.1.9 | 1229781.4.peg.1798 or 1229781.4.peg.2018 or 1229781.4.peg.2459 | -
histidinol-phosphatase | H2O + L-Histidinol phosphate → phosphate + L-Histidinol | cytosol | 3.1.3.15 | 1229781.4.peg.397 | -
histidinol dehydrogenase | H2O + 2 NAD+ + L-Histidinol → 3 H+ + 2 NADH + L-histidine | cytosol | 1.1.1.23 | 1229781.4.peg.1388 or 1229781.4.peg.2583 | -
histidase | L-histidine → Ammonium + Urocanate | cytosol | 4.3.1.3 | g.25726.CDS.1614 | -
Urocanase | H2O + Urocanate → 4-Imidazolone-5-propanoate | cytosol | 2.7.4.14 | g.25726.CDS.1785 | -
Imidazolonepropionase | H2O + 4-Imidazolone-5-propanoate → H+ + N-Formimidoyl-L-glutamate | cytosol | 3.5.2, 3.5.2.7 | g.25726.CDS.1905 | -
formimidoylglutamase | H2O + H+ + N-Formimidoyl-L-glutamate → L-glutamate(1-) + Formamide | cytosol | 3.5.3.8 | g.25726.CDS.199 | -
N-Formimino-L-glutamate iminohydrolase | H2O + H+ + N-Formimidoyl-L-glutamate ⇌ Ammonium + N-Formyl-L-glutamate | cytosol | 3.5.3.8 | g.25726.CDS.1322 | -
L-histidinol:NAD+ oxidoreductase | NAD+ + L-Histidinol ⇌ H+ + NADH + L-Histidinal | cytosol | - | g.25726.CDS.2559 or g.25726.CDS.2559 | -
L-histidinal:NAD+ oxidoreductase | H2O + NAD+ + L-Histidinal → 2 H+ + NADH + L-histidine | cytosol | - | g.25726.CDS.2559 or g.25726.CDS.2559 | -
Imidazole acetaldeyde dehydrogenase | H2O + NAD+ + imidazole-4-acetaldehyde → 2 H+ + NADH + imidazol-4-ylacetate | cytosol | 1.2.1.3 | g.25726.CDS.871 or g.25726.CDS.2930 or g.25726.CDS.1597 or g.25726.CDS.2519 or g.25726.CDS.1552 or g.25726.CDS.1512 or g.25726.CDS.1951 | -